Fatty acid metabolism - Hahella aquimaris
KEGG pathway hahh01212
Organism: Hahella aquimaris (Prokaryotes > Bacteria > other Gammaproteobacteria > Hahella)
Projected from a reference pathway through KEGG orthologs, so not all of it need apply to this organism.
Class: Pathway map

## Fatty acid biosynthesis, elongation (module M00083, complete in this genome)
(1) Acetyl-[acyl-carrier protein] + Malonyl-[acyl-carrier protein] => Acetoacetyl-[acp]. Acetyl-[acyl-carrier protein] + Malonyl-[acyl-carrier protein] <=> Acetoacetyl-[acp] + CO2 + Acyl-carrier protein (R04355, EC 2.3.1.41). Catalysed by 3-oxoacyl-[acyl-carrier-protein] synthase I: O5O45_00055, fabB (O5O45_28470).
(2) Acetoacetyl-[acp] => (3R)-3-Hydroxybutanoyl-[acyl-carrier protein]. (3R)-3-Hydroxybutanoyl-[acyl-carrier protein] + NADP+ <=> Acetoacetyl-[acp] + NADPH + H+ (R04533, EC 1.1.1.100). Catalysed by 3-oxoacyl-[acyl-carrier protein] reductase: O5O45_02190, O5O45_04550, fabG (O5O45_05000), O5O45_24760.
(3) (3R)-3-Hydroxybutanoyl-[acyl-carrier protein] => But-2-enoyl-[acyl-carrier protein]. (3R)-3-Hydroxybutanoyl-[acyl-carrier protein] <=> But-2-enoyl-[acyl-carrier protein] + H2O (R04428, EC 4.2.1.59). Catalysed by 3-hydroxyacyl-[acyl-carrier protein] dehydratase / trans-2-decenoyl-[acyl-carrier protein] isomerase: fabA (O5O45_28465); 3-hydroxyacyl-[acyl-carrier-protein] dehydratase: fabZ (O5O45_01735).
(4) But-2-enoyl-[acyl-carrier protein] => Butyryl-[acp]. Butyryl-[acp] + NAD+ <=> But-2-enoyl-[acyl-carrier protein] + NADH + H+ (R04429, EC 1.3.1.9). Catalysed by enoyl-[acyl-carrier protein] reductase I: O5O45_06475. Alternatively: Butyryl-[acp] + NADP+ <=> But-2-enoyl-[acyl-carrier protein] + NADPH + H+ (R04430, EC 1.3.1.10). Catalysed by enoyl-[acyl-carrier protein] reductase I: O5O45_06475.
(5) Butyryl-[acp] + Malonyl-[acyl-carrier protein] => 3-Oxohexanoyl-[acp]. Butyryl-[acp] + Malonyl-[acyl-carrier protein] <=> 3-Oxohexanoyl-[acp] + CO2 + Acyl-carrier protein (R04952, EC 2.3.1.41). Catalysed by 3-oxoacyl-[acyl-carrier-protein] synthase I: O5O45_00055, fabB.
(6) 3-Oxohexanoyl-[acp] => (3R)-3-Hydroxyhexanoyl-[acyl-carrier protein]. (3R)-3-Hydroxyhexanoyl-[acyl-carrier protein] + NADP+ <=> 3-Oxohexanoyl-[acp] + NADPH + H+ (R04953, EC 1.1.1.100). Catalysed by 3-oxoacyl-[acyl-carrier protein] reductase: O5O45_02190, O5O45_04550, fabG, O5O45_24760.
(7) (3R)-3-Hydroxyhexanoyl-[acyl-carrier protein] => trans-Hex-2-enoyl-[acp]. (3R)-3-Hydroxyhexanoyl-[acyl-carrier protein] <=> trans-Hex-2-enoyl-[acp] + H2O (R04954, EC 4.2.1.59). Catalysed by 3-hydroxyacyl-[acyl-carrier protein] dehydratase / trans-2-decenoyl-[acyl-carrier protein] isomerase: fabA; 3-hydroxyacyl-[acyl-carrier-protein] dehydratase: fabZ.
(8) trans-Hex-2-enoyl-[acp] => Hexanoyl-[acp]. Hexanoyl-[acp] + NAD+ <=> trans-Hex-2-enoyl-[acp] + NADH + H+ (R04955, EC 1.3.1.9). Catalysed by enoyl-[acyl-carrier protein] reductase I: O5O45_06475. Alternatively: Hexanoyl-[acp] + NADP+ <=> trans-Hex-2-enoyl-[acp] + NADPH + H+ (R04956, EC 1.3.1.10). Catalysed by enoyl-[acyl-carrier protein] reductase I: O5O45_06475.
(9) Hexanoyl-[acp] + Malonyl-[acyl-carrier protein] => 3-Oxooctanoyl-[acp]. Hexanoyl-[acp] + Malonyl-[acyl-carrier protein] <=> 3-Oxooctanoyl-[acp] + CO2 + Acyl-carrier protein (R04957, EC 2.3.1.41). Catalysed by 3-oxoacyl-[acyl-carrier-protein] synthase I: O5O45_00055, fabB.
(10) 3-Oxooctanoyl-[acp] => (3R)-3-Hydroxyoctanoyl-[acyl-carrier protein]. (3R)-3-Hydroxyoctanoyl-[acyl-carrier protein] + NADP+ <=> 3-Oxooctanoyl-[acp] + NADPH + H+ (R04536, EC 1.1.1.100). Catalysed by 3-oxoacyl-[acyl-carrier protein] reductase: O5O45_02190, O5O45_04550, fabG, O5O45_24760.
(11) (3R)-3-Hydroxyoctanoyl-[acyl-carrier protein] => trans-Oct-2-enoyl-[acp]. (3R)-3-Hydroxyoctanoyl-[acyl-carrier protein] <=> trans-Oct-2-enoyl-[acp] + H2O (R04537, EC 4.2.1.59). Catalysed by 3-hydroxyacyl-[acyl-carrier protein] dehydratase / trans-2-decenoyl-[acyl-carrier protein] isomerase: fabA; 3-hydroxyacyl-[acyl-carrier-protein] dehydratase: fabZ.
(12) trans-Oct-2-enoyl-[acp] => Octanoyl-[acp]. Octanoyl-[acp] + NAD+ <=> trans-Oct-2-enoyl-[acp] + NADH + H+ (R04958, EC 1.3.1.9). Catalysed by enoyl-[acyl-carrier protein] reductase I: O5O45_06475. Alternatively: Octanoyl-[acp] + NADP+ <=> trans-Oct-2-enoyl-[acp] + NADPH + H+ (R04959, EC 1.3.1.10). Catalysed by enoyl-[acyl-carrier protein] reductase I: O5O45_06475.
(13) Octanoyl-[acp] + Malonyl-[acyl-carrier protein] => 3-Oxodecanoyl-[acp]. Octanoyl-[acp] + Malonyl-[acyl-carrier protein] <=> 3-Oxodecanoyl-[acp] + CO2 + Acyl-carrier protein (R04960, EC 2.3.1.41). Catalysed by 3-oxoacyl-[acyl-carrier-protein] synthase I: O5O45_00055, fabB.
(14) 3-Oxodecanoyl-[acp] => (3R)-3-Hydroxydecanoyl-[acyl-carrier protein]. (3R)-3-Hydroxydecanoyl-[acyl-carrier protein] + NADP+ <=> 3-Oxodecanoyl-[acp] + NADPH (R04534, EC 1.1.1.100). Catalysed by 3-oxoacyl-[acyl-carrier protein] reductase: O5O45_02190, O5O45_04550, fabG, O5O45_24760.
(15) (3R)-3-Hydroxydecanoyl-[acyl-carrier protein] => trans-Dec-2-enoyl-[acp]. (3R)-3-Hydroxydecanoyl-[acyl-carrier protein] <=> trans-Dec-2-enoyl-[acp] + H2O (R04535, EC 4.2.1.59). Catalysed by 3-hydroxyacyl-[acyl-carrier protein] dehydratase / trans-2-decenoyl-[acyl-carrier protein] isomerase: fabA; 3-hydroxyacyl-[acyl-carrier-protein] dehydratase: fabZ.
(16) trans-Dec-2-enoyl-[acp] => Decanoyl-[acp]. Decanoyl-[acp] + NAD+ <=> trans-Dec-2-enoyl-[acp] + NADH + H+ (R04961, EC 1.3.1.9). Catalysed by enoyl-[acyl-carrier protein] reductase I: O5O45_06475. Alternatively: Decanoyl-[acp] + NADP+ <=> trans-Dec-2-enoyl-[acp] + NADPH + H+ (R04962, EC 1.3.1.10). Catalysed by enoyl-[acyl-carrier protein] reductase I: O5O45_06475.
(17) Decanoyl-[acp] + Malonyl-[acyl-carrier protein] => 3-Oxododecanoyl-[acp]. Decanoyl-[acp] + Malonyl-[acyl-carrier protein] <=> 3-Oxododecanoyl-[acp] + CO2 + Acyl-carrier protein (R04963, EC 2.3.1.41). Catalysed by 3-oxoacyl-[acyl-carrier-protein] synthase I: O5O45_00055, fabB.
(18) 3-Oxododecanoyl-[acp] => (3R)-3-Hydroxydodecanoyl-[acyl-carrier protein]. (3R)-3-Hydroxydodecanoyl-[acyl-carrier protein] + NADP+ <=> 3-Oxododecanoyl-[acp] + NADPH + H+ (R04964, EC 1.1.1.100). Catalysed by 3-oxoacyl-[acyl-carrier protein] reductase: O5O45_02190, O5O45_04550, fabG, O5O45_24760.
(19) (3R)-3-Hydroxydodecanoyl-[acyl-carrier protein] => trans-Dodec-2-enoyl-[acp]. (3R)-3-Hydroxydodecanoyl-[acyl-carrier protein] <=> trans-Dodec-2-enoyl-[acp] + H2O (R04965, EC 4.2.1.59). Catalysed by 3-hydroxyacyl-[acyl-carrier protein] dehydratase / trans-2-decenoyl-[acyl-carrier protein] isomerase: fabA; 3-hydroxyacyl-[acyl-carrier-protein] dehydratase: fabZ.
(20) trans-Dodec-2-enoyl-[acp] => Dodecanoyl-[acyl-carrier protein]. Dodecanoyl-[acyl-carrier protein] + NAD+ <=> trans-Dodec-2-enoyl-[acp] + NADH + H+ (R04724, EC 1.3.1.9). Catalysed by enoyl-[acyl-carrier protein] reductase I: O5O45_06475. Alternatively: Dodecanoyl-[acyl-carrier protein] + NADP+ <=> trans-Dodec-2-enoyl-[acp] + NADPH + H+ (R04725, EC 1.3.1.10). Catalysed by enoyl-[acyl-carrier protein] reductase I: O5O45_06475.
(21) Dodecanoyl-[acyl-carrier protein] + Malonyl-[acyl-carrier protein] => 3-Oxotetradecanoyl-[acp]. Dodecanoyl-[acyl-carrier protein] + Malonyl-[acyl-carrier protein] <=> 3-Oxotetradecanoyl-[acp] + CO2 + Acyl-carrier protein (R04726, EC 2.3.1.41). Catalysed by 3-oxoacyl-[acyl-carrier-protein] synthase I: O5O45_00055, fabB.
(22) 3-Oxotetradecanoyl-[acp] => (3R)-3-Hydroxytetradecanoyl-[acyl-carrier protein]. (3R)-3-Hydroxytetradecanoyl-[acyl-carrier protein] + NADP+ <=> 3-Oxotetradecanoyl-[acp] + NADPH + H+ (R04566, EC 1.1.1.100). Catalysed by 3-oxoacyl-[acyl-carrier protein] reductase: O5O45_02190, O5O45_04550, fabG, O5O45_24760.
(23) (3R)-3-Hydroxytetradecanoyl-[acyl-carrier protein] => trans-Tetradec-2-enoyl-[acp]. (3R)-3-Hydroxytetradecanoyl-[acyl-carrier protein] <=> trans-Tetradec-2-enoyl-[acp] + H2O (R04568, EC 4.2.1.59). Catalysed by 3-hydroxyacyl-[acyl-carrier protein] dehydratase / trans-2-decenoyl-[acyl-carrier protein] isomerase: fabA; 3-hydroxyacyl-[acyl-carrier-protein] dehydratase: fabZ.
(24) trans-Tetradec-2-enoyl-[acp] => Tetradecanoyl-[acp]. Tetradecanoyl-[acp] + NAD+ <=> trans-Tetradec-2-enoyl-[acp] + NADH + H+ (R04966, EC 1.3.1.9). Catalysed by enoyl-[acyl-carrier protein] reductase I: O5O45_06475. Alternatively: Tetradecanoyl-[acp] + NADP+ <=> trans-Tetradec-2-enoyl-[acp] + NADPH + H+ (R04967, EC 1.3.1.10). Catalysed by enoyl-[acyl-carrier protein] reductase I: O5O45_06475.
(25) Tetradecanoyl-[acp] + Malonyl-[acyl-carrier protein] => 3-Oxohexadecanoyl-[acp]. Tetradecanoyl-[acp] + Malonyl-[acyl-carrier protein] <=> 3-Oxohexadecanoyl-[acp] + CO2 + Acyl-carrier protein (R04968, EC 2.3.1.41). Catalysed by 3-oxoacyl-[acyl-carrier-protein] synthase I: O5O45_00055, fabB.
(26) 3-Oxohexadecanoyl-[acp] => (3R)-3-Hydroxypalmitoyl-[acyl-carrier protein]. (3R)-3-Hydroxypalmitoyl-[acyl-carrier protein] + NADP+ <=> 3-Oxohexadecanoyl-[acp] + NADPH + H+ (R04543, EC 1.1.1.100). Catalysed by 3-oxoacyl-[acyl-carrier protein] reductase: O5O45_02190, O5O45_04550, fabG, O5O45_24760.
(27) (3R)-3-Hydroxypalmitoyl-[acyl-carrier protein] => trans-Hexadec-2-enoyl-[acp]. (3R)-3-Hydroxypalmitoyl-[acyl-carrier protein] <=> trans-Hexadec-2-enoyl-[acp] + H2O (R04544, EC 4.2.1.59). Catalysed by 3-hydroxyacyl-[acyl-carrier protein] dehydratase / trans-2-decenoyl-[acyl-carrier protein] isomerase: fabA; 3-hydroxyacyl-[acyl-carrier-protein] dehydratase: fabZ.
(28) trans-Hexadec-2-enoyl-[acp] => Hexadecanoyl-[acp]. Hexadecanoyl-[acp] + NAD+ <=> trans-Hexadec-2-enoyl-[acp] + NADH + H+ (R04969, EC 1.3.1.9). Catalysed by enoyl-[acyl-carrier protein] reductase I: O5O45_06475. Alternatively: Hexadecanoyl-[acp] + NADP+ <=> trans-Hexadec-2-enoyl-[acp] + NADPH + H+ (R04970, EC 1.3.1.10). Catalysed by enoyl-[acyl-carrier protein] reductase I: O5O45_06475.

## beta-Oxidation (module M00087, complete in this genome)
(1) Palmitoyl-CoA => trans-Hexadec-2-enoyl-CoA. Palmitoyl-CoA + FAD <=> trans-Hexadec-2-enoyl-CoA + FADH2 (R01279, EC 1.3.8.7, 1.3.8.8, 1.3.99.-). Catalysed by acyl-CoA dehydrogenase: O5O45_12530, O5O45_20995, O5O45_27465; long-chain-acyl-CoA dehydrogenase: O5O45_31215; acyl-CoA dehydrogenase: O5O45_15230.
(2) trans-Hexadec-2-enoyl-CoA <=> (S)-3-Hydroxyhexadecanoyl-CoA. (S)-3-Hydroxyhexadecanoyl-CoA <=> trans-Hexadec-2-enoyl-CoA + H2O (R04738, EC 4.2.1.17). Catalysed by 3-hydroxyacyl-CoA dehydrogenase / enoyl-CoA hydratase / 3-hydroxybutyryl-CoA epimerase: O5O45_16085; 3-hydroxyacyl-CoA dehydrogenase / enoyl-CoA hydratase / 3-hydroxybutyryl-CoA epimerase / enoyl-CoA isomerase: fadB (O5O45_03940).
(3) (S)-3-Hydroxyhexadecanoyl-CoA <=> 3-Oxopalmitoyl-CoA. (S)-3-Hydroxyhexadecanoyl-CoA + NAD+ <=> 3-Oxopalmitoyl-CoA + NADH + H+ (R04737, EC 1.1.1.35). Catalysed by 3-hydroxyacyl-CoA dehydrogenase / enoyl-CoA hydratase / 3-hydroxybutyryl-CoA epimerase: O5O45_16085; 3-hydroxyacyl-CoA dehydrogenase / enoyl-CoA hydratase / 3-hydroxybutyryl-CoA epimerase / enoyl-CoA isomerase: fadB.
(4) 3-Oxopalmitoyl-CoA <=> Tetradecanoyl-CoA + Acetyl-CoA. Tetradecanoyl-CoA + Acetyl-CoA <=> CoA + 3-Oxopalmitoyl-CoA (R03991, EC 2.3.1.16). Catalysed by acetyl-CoA acyltransferase: fadA (O5O45_03945).
(5) Tetradecanoyl-CoA => trans-Tetradec-2-enoyl-CoA. Tetradecanoyl-CoA + FAD <=> trans-Tetradec-2-enoyl-CoA + FADH2 (R03990, EC 1.3.8.7, 1.3.8.8, 1.3.99.-). Catalysed by acyl-CoA dehydrogenase: O5O45_12530, O5O45_20995, O5O45_27465; long-chain-acyl-CoA dehydrogenase: O5O45_31215; acyl-CoA dehydrogenase: O5O45_15230.
(6) trans-Tetradec-2-enoyl-CoA <=> (S)-3-Hydroxytetradecanoyl-CoA. (S)-3-Hydroxytetradecanoyl-CoA <=> trans-Tetradec-2-enoyl-CoA + H2O (R04740, EC 4.2.1.17). Catalysed by 3-hydroxyacyl-CoA dehydrogenase / enoyl-CoA hydratase / 3-hydroxybutyryl-CoA epimerase: O5O45_16085; 3-hydroxyacyl-CoA dehydrogenase / enoyl-CoA hydratase / 3-hydroxybutyryl-CoA epimerase / enoyl-CoA isomerase: fadB.
(7) (S)-3-Hydroxytetradecanoyl-CoA <=> 3-Oxotetradecanoyl-CoA. (S)-3-Hydroxytetradecanoyl-CoA + NAD+ <=> 3-Oxotetradecanoyl-CoA + NADH (R04739, EC 1.1.1.35). Catalysed by 3-hydroxyacyl-CoA dehydrogenase / enoyl-CoA hydratase / 3-hydroxybutyryl-CoA epimerase: O5O45_16085; 3-hydroxyacyl-CoA dehydrogenase / enoyl-CoA hydratase / 3-hydroxybutyryl-CoA epimerase / enoyl-CoA isomerase: fadB.
(8) 3-Oxotetradecanoyl-CoA <=> Lauroyl-CoA + Acetyl-CoA. Lauroyl-CoA + Acetyl-CoA <=> CoA + 3-Oxotetradecanoyl-CoA (R03858, EC 2.3.1.16). Catalysed by acetyl-CoA acyltransferase: fadA.
(9) Lauroyl-CoA => 2-trans-Dodecenoyl-CoA. Lauroyl-CoA + FAD <=> 2-trans-Dodecenoyl-CoA + FADH2 (R03857, EC 1.3.8.7, 1.3.8.8, 1.3.99.-). Catalysed by acyl-CoA dehydrogenase: O5O45_12530, O5O45_20995, O5O45_27465; long-chain-acyl-CoA dehydrogenase: O5O45_31215; acyl-CoA dehydrogenase: O5O45_15230.
(10) 2-trans-Dodecenoyl-CoA <=> (S)-3-Hydroxydodecanoyl-CoA. (S)-3-Hydroxydodecanoyl-CoA <=> 2-trans-Dodecenoyl-CoA + H2O (R04170, EC 4.2.1.17). Catalysed by 3-hydroxyacyl-CoA dehydrogenase / enoyl-CoA hydratase / 3-hydroxybutyryl-CoA epimerase: O5O45_16085; 3-hydroxyacyl-CoA dehydrogenase / enoyl-CoA hydratase / 3-hydroxybutyryl-CoA epimerase / enoyl-CoA isomerase: fadB.
(11) (S)-3-Hydroxydodecanoyl-CoA <=> 3-Oxododecanoyl-CoA. (S)-3-Hydroxydodecanoyl-CoA + NAD+ <=> 3-Oxododecanoyl-CoA + NADH + H+ (R04741, EC 1.1.1.35). Catalysed by 3-hydroxyacyl-CoA dehydrogenase / enoyl-CoA hydratase / 3-hydroxybutyryl-CoA epimerase: O5O45_16085; 3-hydroxyacyl-CoA dehydrogenase / enoyl-CoA hydratase / 3-hydroxybutyryl-CoA epimerase / enoyl-CoA isomerase: fadB.
(12) 3-Oxododecanoyl-CoA <=> Decanoyl-CoA + Acetyl-CoA. Decanoyl-CoA + Acetyl-CoA <=> CoA + 3-Oxododecanoyl-CoA (R04742, EC 2.3.1.16). Catalysed by acetyl-CoA acyltransferase: fadA.
(13) Decanoyl-CoA => trans-Dec-2-enoyl-CoA. Decanoyl-CoA + FAD <=> trans-Dec-2-enoyl-CoA + FADH2 (R04754, EC 1.3.8.7, 1.3.8.8, 1.3.99.-). Catalysed by acyl-CoA dehydrogenase: O5O45_12530, O5O45_20995, O5O45_27465; long-chain-acyl-CoA dehydrogenase: O5O45_31215; acyl-CoA dehydrogenase: O5O45_15230.
(14) trans-Dec-2-enoyl-CoA <=> (S)-Hydroxydecanoyl-CoA. (S)-Hydroxydecanoyl-CoA <=> trans-Dec-2-enoyl-CoA + H2O (R04744, EC 4.2.1.17). Catalysed by 3-hydroxyacyl-CoA dehydrogenase / enoyl-CoA hydratase / 3-hydroxybutyryl-CoA epimerase: O5O45_16085; 3-hydroxyacyl-CoA dehydrogenase / enoyl-CoA hydratase / 3-hydroxybutyryl-CoA epimerase / enoyl-CoA isomerase: fadB.
(15) (S)-Hydroxydecanoyl-CoA <=> 3-Oxodecanoyl-CoA. Reaction R04743. No gene is listed for this step.
(16) 3-Oxodecanoyl-CoA <=> Octanoyl-CoA + Acetyl-CoA. Octanoyl-CoA + Acetyl-CoA <=> CoA + 3-Oxodecanoyl-CoA (R03778, EC 2.3.1.16). Catalysed by acetyl-CoA acyltransferase: fadA.
(17) Octanoyl-CoA => trans-Oct-2-enoyl-CoA. Octanoyl-CoA + FAD <=> trans-Oct-2-enoyl-CoA + FADH2 (R03777, EC 1.3.8.7, 1.3.8.8, 1.3.99.-). Catalysed by acyl-CoA dehydrogenase: O5O45_12530, O5O45_20995, O5O45_27465; long-chain-acyl-CoA dehydrogenase: O5O45_31215; acyl-CoA dehydrogenase: O5O45_15230.
(18) trans-Oct-2-enoyl-CoA <=> (S)-3-Hydroxyoctanoyl-CoA. (S)-3-Hydroxyoctanoyl-CoA <=> trans-Oct-2-enoyl-CoA + H2O (R04746, EC 4.2.1.17). Catalysed by 3-hydroxyacyl-CoA dehydrogenase / enoyl-CoA hydratase / 3-hydroxybutyryl-CoA epimerase: O5O45_16085; 3-hydroxyacyl-CoA dehydrogenase / enoyl-CoA hydratase / 3-hydroxybutyryl-CoA epimerase / enoyl-CoA isomerase: fadB.
(19) (S)-3-Hydroxyoctanoyl-CoA <=> 3-Oxooctanoyl-CoA. (S)-3-Hydroxyoctanoyl-CoA + NAD+ <=> 3-Oxooctanoyl-CoA + NADH + H+ (R04745, EC 1.1.1.35). Catalysed by 3-hydroxyacyl-CoA dehydrogenase / enoyl-CoA hydratase / 3-hydroxybutyryl-CoA epimerase: O5O45_16085; 3-hydroxyacyl-CoA dehydrogenase / enoyl-CoA hydratase / 3-hydroxybutyryl-CoA epimerase / enoyl-CoA isomerase: fadB.
(20) 3-Oxooctanoyl-CoA <=> Hexanoyl-CoA + Acetyl-CoA. Hexanoyl-CoA + Acetyl-CoA <=> CoA + 3-Oxooctanoyl-CoA (R04747, EC 2.3.1.16). Catalysed by acetyl-CoA acyltransferase: fadA.
(21) Hexanoyl-CoA => trans-Hex-2-enoyl-CoA. Hexanoyl-CoA + FAD <=> trans-Hex-2-enoyl-CoA + FADH2 (R04751, EC 1.3.8.7, 1.3.8.8, 1.3.99.-). Catalysed by acyl-CoA dehydrogenase: O5O45_12530, O5O45_20995, O5O45_27465; long-chain-acyl-CoA dehydrogenase: O5O45_31215; acyl-CoA dehydrogenase: O5O45_15230.
(22) trans-Hex-2-enoyl-CoA <=> (S)-Hydroxyhexanoyl-CoA. (S)-Hydroxyhexanoyl-CoA <=> trans-Hex-2-enoyl-CoA + H2O (R04749, EC 4.2.1.17). Catalysed by 3-hydroxyacyl-CoA dehydrogenase / enoyl-CoA hydratase / 3-hydroxybutyryl-CoA epimerase: O5O45_16085; 3-hydroxyacyl-CoA dehydrogenase / enoyl-CoA hydratase / 3-hydroxybutyryl-CoA epimerase / enoyl-CoA isomerase: fadB.
(23) (S)-Hydroxyhexanoyl-CoA <=> 3-Oxohexanoyl-CoA. (S)-Hydroxyhexanoyl-CoA + NAD+ <=> 3-Oxohexanoyl-CoA + NADH + H+ (R04748, EC 1.1.1.35). Catalysed by 3-hydroxyacyl-CoA dehydrogenase / enoyl-CoA hydratase / 3-hydroxybutyryl-CoA epimerase: O5O45_16085; 3-hydroxyacyl-CoA dehydrogenase / enoyl-CoA hydratase / 3-hydroxybutyryl-CoA epimerase / enoyl-CoA isomerase: fadB.
(24) 3-Oxohexanoyl-CoA <=> Butanoyl-CoA + Acetyl-CoA. Acetyl-CoA + Butanoyl-CoA <=> CoA + 3-Oxohexanoyl-CoA (R01177, EC 2.3.1.16, 2.3.1.9). Catalysed by acetyl-CoA C-acetyltransferase: O5O45_01475, O5O45_16080, O5O45_19325; acetyl-CoA acyltransferase: fadA.
(25) Butanoyl-CoA <=> Crotonoyl-CoA. Butanoyl-CoA + FAD <=> FADH2 + Crotonoyl-CoA (R01175, EC 1.3.8.7, 1.3.99.-). Catalysed by acyl-CoA dehydrogenase: O5O45_12530, O5O45_20995, O5O45_27465; acyl-CoA dehydrogenase: O5O45_15230.
(26) Crotonoyl-CoA <=> (S)-3-Hydroxybutanoyl-CoA. (S)-3-Hydroxybutanoyl-CoA <=> Crotonoyl-CoA + H2O (R03026, EC 4.2.1.17). Catalysed by 3-hydroxyacyl-CoA dehydrogenase / enoyl-CoA hydratase / 3-hydroxybutyryl-CoA epimerase: O5O45_16085; 3-hydroxyacyl-CoA dehydrogenase / enoyl-CoA hydratase / 3-hydroxybutyryl-CoA epimerase / enoyl-CoA isomerase: fadB.
(27) (S)-3-Hydroxybutanoyl-CoA <=> Acetoacetyl-CoA. (S)-3-Hydroxybutanoyl-CoA + NAD+ <=> Acetoacetyl-CoA + NADH + H+ (R01975, EC 1.1.1.35). Catalysed by 3-hydroxyacyl-CoA dehydrogenase / enoyl-CoA hydratase / 3-hydroxybutyryl-CoA epimerase: O5O45_16085; 3-hydroxyacyl-CoA dehydrogenase / enoyl-CoA hydratase / 3-hydroxybutyryl-CoA epimerase / enoyl-CoA isomerase: fadB.
(28) Acetoacetyl-CoA <=> Acetyl-CoA. 2 Acetyl-CoA <=> CoA + Acetoacetyl-CoA (R00238, EC 2.3.1.16, 2.3.1.9). Catalysed by acetyl-CoA C-acetyltransferase: O5O45_01475, O5O45_16080, O5O45_19325; acetyl-CoA acyltransferase: fadA.

## Fatty acid biosynthesis, initiation (module M00082, complete in this genome)
(1) Acetyl-CoA => Malonyl-CoA. ATP + Acetyl-CoA + HCO3- <=> ADP + Orthophosphate + Malonyl-CoA (R00742, EC 6.4.1.2). Catalysed by acetyl-CoA carboxylase, biotin carboxylase subunit: accC (O5O45_30140); acetyl-CoA carboxylase carboxyl transferase subunit alpha: accA (O5O45_17120); acetyl-CoA carboxylase carboxyl transferase subunit beta: accD (O5O45_06125); acetyl-CoA carboxylase biotin carboxyl carrier protein: accB (O5O45_30145).
(2) Malonyl-CoA => Malonyl-[acyl-carrier protein]. Malonyl-CoA + Acyl-carrier protein <=> CoA + Malonyl-[acyl-carrier protein] (R01626, EC 2.3.1.39). Catalysed by [acyl-carrier-protein] S-malonyltransferase: fabD (O5O45_04995), O5O45_10720.
(3) From the substrate of step 1: Acetyl-CoA => Acetyl-[acyl-carrier protein]. Reaction R01624. No gene is listed for this step.
(4) Acetyl-[acyl-carrier protein] + Malonyl-[acyl-carrier protein] => Acetoacetyl-[acp]. Reaction R04355 (O5O45_00055, fabB), as in step 1 of module M00083.
  Alternative to steps 3-4: Acetyl-CoA + Malonyl-[acyl-carrier protein] => Acetoacetyl-[acp]. Acetyl-CoA + Malonyl-[acyl-carrier protein] <=> Acetoacetyl-[acp] + CoA + CO2 (R10707, EC 2.3.1.180). Catalysed by 3-oxoacyl-[acyl-carrier-protein] synthase III: O5O45_05975, O5O45_19540.

## Further reactions
  Hexadecanoic acid => Palmitoyl-CoA. ATP + Hexadecanoic acid + CoA <=> AMP + Palmitoyl-CoA + Diphosphate (R01280, EC 6.2.1.3). Catalysed by long-chain-fatty-acid---CoA ligase: O5O45_03310, O5O45_13495, O5O45_15525, O5O45_29410.
  Hexadecanoyl-[acp] => 3-Oxostearoyl-[acp]. Hexadecanoyl-[acp] + Malonyl-[acyl-carrier protein] <=> 3-Oxostearoyl-[acp] + Acyl-carrier protein + CO2 (R07762, EC 2.3.1.41). Catalysed by 3-oxoacyl-[acyl-carrier-protein] synthase I: O5O45_00055, fabB.
  3-Oxostearoyl-[acp] => (3R)-3-Hydroxyoctadecanoyl-[acyl-carrier protein]. 3-Oxostearoyl-[acp] + NADPH + H+ <=> (3R)-3-Hydroxyoctadecanoyl-[acyl-carrier protein] + NADP+ (R07763, EC 1.1.1.100). Catalysed by 3-oxoacyl-[acyl-carrier protein] reductase: O5O45_02190, O5O45_04550, fabG, O5O45_24760.
  (3R)-3-Hydroxyoctadecanoyl-[acyl-carrier protein] => (2E)-Octadecenoyl-[acp]. (3R)-3-Hydroxyoctadecanoyl-[acyl-carrier protein] <=> (2E)-Octadecenoyl-[acp] + H2O (R07764, EC 2.3.1.-, 4.2.1.-). Catalysed by 3-hydroxyacyl-[acyl-carrier-protein] dehydratase: fabZ.
  (2E)-Octadecenoyl-[acp] => Octadecanoyl-[acyl-carrier protein]. (2E)-Octadecenoyl-[acp] + NADH + H+ <=> Octadecanoyl-[acyl-carrier protein] + NAD+ (R07765, EC 1.3.1.9). Catalysed by enoyl-[acyl-carrier protein] reductase I: O5O45_06475.
  Links Stearoyl-CoA and Oleoyl-CoA. Stearoyl-CoA + 2 Ferrocytochrome b5 + Oxygen + 2 H+ <=> Oleoyl-CoA + 2 Ferricytochrome b5 + 2 H2O (R02222, EC 1.14.19.1). Catalysed by stearoyl-CoA desaturase (Delta-9 desaturase): O5O45_22990, O5O45_23800.
  Links Stearoyl-CoA and Oleoyl-CoA. Stearoyl-CoA + NADPH + H+ + Oxygen <=> Oleoyl-CoA + NADP+ + 2 H2O (R12048, EC 1.14.19.-). Catalysed by NADPH-dependent stearoyl-CoA 9-desaturase: O5O45_08390; stearoyl-CoA 9-desaturase NADPH oxidoreductase: O5O45_08385.

## Modules complete in this genome
  beta-Oxidation, acyl-CoA synthesis (M00086)
  Fatty acid biosynthesis, initiation (M00082)
  Fatty acid biosynthesis, elongation (M00083)
  beta-Oxidation (M00087)

## Related pathways
  Citrate cycle (TCA cycle)
